One subsystem of Path2Models BMID000000140686, a genome-scale metabolic model of Arcobacter sp. L: 24 reactions and 13 genes.
The model assigns no subsystems; reactions are grouped by the KEGG pathway of their KEGG reaction, so a group may be only a fragment of its pathway. Arrows are two-way because the pipeline did not curate directions.

1. R03898, EC 4.2.1.35
   H2O + citraconate(2-) <-> D-erythro-3-methylmalate(2-)  (intracellular)
   Genes: ABLL_0262 or ABLL_1779

2. (2R,3S)-3-methylmalate:NAD+ oxidoreductase, EC 1.1.1.85, 1.1.1.n5
   NADH(2-) + CO(2) + 2-oxobutanoate <-> D-erythro-3-methylmalate(2-) + NAD(+)  (intracellular)
   Genes: ABLL_1778 or ABLL_2465

3. 3-Isopropylmalate:NAD+ oxidoreductase, EC 1.1.1.85
   H(+) + NADH(2-) + (2S)-2-isopropyl-3-oxosuccinate(2-) <-> NAD(+) + (2R,3S)-3-isopropylmalate(2-)  (intracellular)
   Genes: ABLL_1778 or ABLL_2465

4. 3-Isopropylmalate hydro-lyase, EC 4.2.1.33
   (2R,3S)-3-isopropylmalate(2-) <-> 2-isopropylmaleate(2-) + H2O  (intracellular)
   Genes: ABLL_0262 or ABLL_1779

5. 2-Isopropylmalate hydro-lyase, EC 4.2.1.33
   (2S)-2-isopropylmalate(2-) <-> 2-isopropylmaleate(2-) + H2O  (intracellular)
   Genes: ABLL_0262 or ABLL_1779

6. L-leucine:NAD+ oxidoreductase (deaminating), EC 1.4.1.9
   H(+) + NADH(2-) + NH4(+) + 4-methyl-2-oxopentanoate <-> L-leucine zwitterion + H2O + NAD(+)  (intracellular)
   Genes: ABLL_0214

7. L-Leucine:2-oxoglutarate aminotransferase, EC 2.6.1.42, 2.6.1.6, 2.6.1.67
   4-methyl-2-oxopentanoate + L-glutamate <-> L-leucine zwitterion + 2-oxoglutarate  (intracellular)
   Genes: ABLL_0214

8. L-Valine:2-oxoglutarate aminotransferase, EC 2.6.1.42, 2.6.1.6
   3-methyl-2-oxobutanoate + L-glutamate <-> L-valine zwitterion + 2-oxoglutarate  (intracellular)
   Genes: ABLL_0214

9. L-Isoleucine:2-oxoglutarate aminotransferase, EC 2.6.1.42, 2.6.1.67
   2-oxoglutarate + L-isoleucine zwitterion <-> (S)-3-methyl-2-oxovalerate + L-glutamate  (intracellular)
   Genes: ABLL_0214

10. (R)-2,3-Dihydroxy-3-methylpentanoate hydro-lyase, EC 4.2.1.9
   H2O + (S)-3-methyl-2-oxovalerate <-> (2R,3R)-2,3-dihydroxy-3-methylpentanoate  (intracellular)
   Genes: ABLL_2633

11. (R)-2,3-Dihydroxy-3-methylpentanoate:NADP+ oxidoreductase (isomerizing), EC 1.1.1.86
   H(+) + (R)-3-hydroxy-3-methyl-2-oxopentanoate + NADPH <-> (2R,3R)-2,3-dihydroxy-3-methylpentanoate + NADP(+)  (intracellular)
   Genes: ABLL_0372

12. (R)-2,3-Dihydroxy-3-methylbutanoate:NADP+ oxidoreductase (isomerizing), EC 1.1.1.86
   H(+) + 3-hydroxy-3-methyl-2-oxobutanoate + NADPH <-> NADP(+) + 2,3-dihydroxy-3-methylbutanoate  (intracellular)
   Genes: ABLL_0372

13. 2,3-Dihydroxy-3-methylbutanoate hydro-lyase, EC 4.2.1.9
   2,3-dihydroxy-3-methylbutanoate <-> H2O + 3-methyl-2-oxobutanoate  (intracellular)
   Genes: ABLL_2633

14. acetyl-CoA:3-methyl-2-oxobutanoate C-acetyltransferase (thioester-hydrolysing, carboxymethyl-forming), EC 2.3.3.13, 4.1.3.12
   H2O + acetyl-CoA(4-) + 3-methyl-2-oxobutanoate <-> H(+) + CoA + (2S)-2-isopropylmalate(2-)  (intracellular)
   Genes: ABLL_0601 or ABLL_2051

15. L-Valine:pyruvate aminotransferase, EC 2.6.1.66
   3-methyl-2-oxobutanoate + L-alanine zwitterion <-> L-valine zwitterion + pyruvate  (intracellular)
   Genes: ABLL_0214

16. pyruvate:2-oxobutanoate acetaldehydetransferase (decarboxylating), EC 2.2.1.6, 4.1.3.18
   H(+) + 2-oxobutanoate + pyruvate <-> (S)-2-hydroxy-2-ethyl-3-oxobutanoate + CO(2)  (intracellular)
   Genes: ABLL_1497 or ABLL_1498 or ABLL_2772

17. (S)-2-Aceto-2-hydroxybutanoate:NADP+ oxidoreductase (isomerizing), EC 1.1.1.86, 5.4.99.3
   (S)-2-hydroxy-2-ethyl-3-oxobutanoate <-> (R)-3-hydroxy-3-methyl-2-oxopentanoate  (intracellular)
   Genes: ABLL_0372

18. pyruvate:pyruvate acetaldehydetransferase (decarboxylating), EC 2.2.1.6, 4.1.3.18
   H(+) + 2 pyruvate <-> CO(2) + 2-acetyllactate  (intracellular)
   Genes: ABLL_1497 or ABLL_1498 or ABLL_2772

19. 2-Acetolactate methylmutase, EC 1.1.1.86, 5.4.99.3
   3-hydroxy-3-methyl-2-oxobutanoate <-> 2-acetyllactate  (intracellular)
   Genes: ABLL_0372

20. R01652, EC 1.1.1.85
   H(+) + (2S)-2-isopropyl-3-oxosuccinate(2-) <-> CO(2) + 4-methyl-2-oxopentanoate  (intracellular)
   Genes: ABLL_1778 or ABLL_2465

21. L-Valine:NAD+ oxidoreductase(deaminating), EC 1.4.1.23, 1.4.1.9
   H(+) + NADH(2-) + NH4(+) + 3-methyl-2-oxobutanoate <-> L-valine zwitterion + H2O + NAD(+)  (intracellular)
   Genes: ABLL_0214

22. L-Isoleucine:NAD+ oxidoreductase(deaminating), EC 1.4.1.9
   H2O + L-isoleucine zwitterion + NAD(+) <-> H(+) + NADH(2-) + NH4(+) + (S)-3-methyl-2-oxovalerate  (intracellular)
   Genes: ABLL_0214

23. L-threonine ammonia-lyase (2-oxobutanoate-forming), EC 4.3.1.19
   NH4(+) + 2-oxobutanoate <-> L-threonine zwitterion  (intracellular)
   Genes: ABLL_2520

24. (R)-2-Methylmalate hydro-lyase, EC 4.2.1.35
   H2O + citraconate(2-) <-> D-citramalate(2-)  (intracellular)
   Genes: ABLL_0262 or ABLL_1779

Subsystem: Valine, leucine and isoleucine biosynthesis